Pathway: Butanoate metabolism - Cellulophaga baltica 18
KEGG pathway cbat00650
Organism: Cellulophaga baltica 18 (Prokaryotes > Bacteria > Bacteroidota > Cellulophaga)
Projected from a reference pathway through KEGG orthologs, so not all of it need apply to this organism.
Class: Metabolism > Carbohydrate metabolism

## Reactions
* Acetyl-CoA <=> Acetoacetyl-CoA. 2 Acetyl-CoA <=> CoA + Acetoacetyl-CoA (R00238, EC 2.3.1.9). Catalysed by acetyl-CoA C-acetyltransferase: M666_11665.
* (S)-3-Hydroxy-3-methylglutaryl-CoA => Acetoacetate + Acetyl-CoA. (S)-3-Hydroxy-3-methylglutaryl-CoA <=> Acetyl-CoA + Acetoacetate (R01360, EC 4.1.3.4). Catalysed by hydroxymethylglutaryl-CoA lyase: M666_19095.
* Succinate semialdehyde => Succinate. Succinate semialdehyde + NAD+ + H2O <=> Succinate + NADH + H+ (R00713, EC 1.2.1.16). Catalysed by succinate-semialdehyde dehydrogenase / glutarate-semialdehyde dehydrogenase: M666_19480, M666_16360, M666_16375.
* Succinate semialdehyde => Succinate. Succinate semialdehyde + NADP+ + H2O <=> Succinate + NADPH + H+ (R00714, EC 1.2.1.16, 1.2.1.79). Catalysed by succinate-semialdehyde dehydrogenase / glutarate-semialdehyde dehydrogenase: M666_19480, M666_16360, M666_16375.
* Acetoacetate <=> Acetoacetyl-CoA. Succinyl-CoA + Acetoacetate <=> Succinate + Acetoacetyl-CoA (R00410, EC 2.8.3.5). Catalysed by 3-oxoacid CoA-transferase subunit A: M666_05235; 3-oxoacid CoA-transferase subunit B: M666_05230.
* Succinate <=> Fumarate. Quinone + Succinate <=> Hydroquinone + Fumarate (R02164, EC 1.3.5.1). Catalysed by succinate dehydrogenase flavoprotein subunit: sdhA (M666_05625); succinate dehydrogenase iron-sulfur subunit: M666_05620; succinate dehydrogenase cytochrome b subunit: M666_05630.
* Pyruvate => (S)-2-Acetolactate. (S)-2-Acetolactate + CO2 <=> 2 Pyruvate (R00226, EC 2.2.1.6). Catalysed by acetolactate synthase I/II/III large subunit: M666_14915; acetolactate synthase I/III small subunit: M666_14925.
* (R)-Acetoin <=> (R,R)-Butane-2,3-diol. (R,R)-Butane-2,3-diol + NAD+ <=> (R)-Acetoin + NADH + H+ (R02946, EC 1.1.1.4). Catalysed by (R,R)-butanediol dehydrogenase / meso-butanediol dehydrogenase / diacetyl reductase: M666_09890.
* Diacetyl => (R)-Acetoin. (R)-Acetoin + NAD+ <=> Diacetyl + NADH + H+ (R02855, EC 1.1.1.303). Catalysed by (R,R)-butanediol dehydrogenase / meso-butanediol dehydrogenase / diacetyl reductase: M666_09890.
* Crotonoyl-CoA <=> (S)-3-Hydroxybutanoyl-CoA. (S)-3-Hydroxybutanoyl-CoA <=> Crotonoyl-CoA + H2O (R03026, EC 4.2.1.150). Catalysed by short-chain-enoyl-CoA hydratase: M666_05980.
* (S)-3-Hydroxybutanoyl-CoA <=> Acetoacetyl-CoA. (S)-3-Hydroxybutanoyl-CoA + NAD+ <=> Acetoacetyl-CoA + NADH + H+ (R01975, EC 1.1.1.35). Catalysed by 3-hydroxyacyl-CoA dehydrogenase: M666_18275.
* (S)-3-Hydroxybutanoyl-CoA <=> Acetoacetyl-CoA. (S)-3-Hydroxybutanoyl-CoA + NADP+ <=> Acetoacetyl-CoA + NADPH + H+ (R01976, EC 1.1.1.157). Catalysed by 3-hydroxybutyryl-CoA dehydrogenase: M666_17590.
* meso-2,3-Butanediol <=> (S)-Acetoin. meso-2,3-Butanediol + NAD+ <=> (S)-Acetoin + NADH + H+ (R10504, EC 1.1.1.-). Catalysed by (R,R)-butanediol dehydrogenase / meso-butanediol dehydrogenase / diacetyl reductase: M666_09890.
